AGORA2 Salmonella enterica subsp enterica serovar Enteritidis str SL909: Citric acid cycle
Organism: Salmonella enterica subsp enterica serovar Enteritidis str SL909
23 reactions and 38 genes.

- Citrate <=> cis-Aconitate + H2O in the cytosol. aconitase (half-reaction A, Citrate hydro-lyase) (EC 4.2.1.3), encoded by SEEEL909_RS25430 or ((SEEEL909_RS30065 or WP_000099470.1) and SEEEL909_RS30065).
- cis-Aconitate + H2O <=> Isocitrate in the cytosol. aconitase (half-reaction B, Isocitrate hydro-lyase) (EC 4.2.1.3), encoded by SEEEL909_RS25430 or ((WP_000099470.1 or SEEEL909_RS30065) and SEEEL909_RS30065).
- Isocitrate + NAD+ => 2-Oxoglutarate + CO2 + NADH in the cytosol. isocitrate dehydrogenase NAD irreversible, no gene assigned.
- 2-Oxoglutarate + H+ + Thiamine diphosphate => 3-Carboxy-1-hydroxypropyl-ThPP + CO2 in the cytosol. 2-oxoglutarate dehydrogenase (EC 1.2.4.2), encoded by 925132.3.235_13.peg or 925132.3.3255_12.peg or 925132.3.3256_11.peg.
- 3-Carboxy-1-hydroxypropyl-ThPP + lipoamide <=> S-Succinyldihydrolipoamide + Thiamine diphosphate in the cytosol. 3-Carboxy-1-hydroxypropyl-ThPP:lipoamide (EC 1.2.4.2), encoded by 925132.3.235_13.peg or 925132.3.3255_12.peg or 925132.3.3256_11.peg.
- Isocitrate + NADP+ => 2-Oxoglutarate + CO2 + NADPH in the cytosol. Isocitrate Dehydrogenase (NADP) (EC 1.1.1.42), encoded by 925132.3.1605_7.peg.
- Isocitrate => glyoxylate + Succinate in the cytosol. Isocitrate lyase (EC 4.1.3.1), encoded by 925132.3.3396_41.peg.
- FAD + Succinate => FADH2 + Fumarate in the cytosol. succinate dehydrogenase, no gene assigned.
- Fumarate + Menaquinol 8 => Menaquinone 8 + Succinate in the cytosol. fumarate reductase (EC 1.3.99.1), encoded by 925132.3.3541_26.peg or 925132.3.3542_24.peg.
- Menaquinone 8 + Succinate => Fumarate + Menaquinol 8 in the cytosol. succinate dehydrogenase (irreversible) (menaquinone8), encoded by 925132.3.3259_33.peg or 925132.3.3260_29.peg.
- 2-Demethylmenaquinol 8 + Fumarate => 2-Demethylmenaquinone 8 + Succinate in the cytosol. fumarate reductase (EC 1.3.99.1), encoded by 925132.3.3541_26.peg or 925132.3.3542_24.peg.
- Ubiquinone-8 + Succinate => Fumarate + Ubiquinol-8 in the cytosol. succinate dehydrogenase (irreversible) (EC 1.3.5.2), encoded by 925132.3.3259_33.peg or 925132.3.3260_29.peg.
- Fumarate + Ubiquinol-8 => Ubiquinone-8 + Succinate in the cytosol. fumarate reductase (EC 1.3.99.1), no gene assigned.
- ATP + CoA + Succinate <=> ADP + phosphate + Succinyl-CoA in the cytosol. succinyl-CoA synthetase (ADP-forming) (EC 6.2.1.5), encoded by 925132.3.3253_20.peg or 925132.3.3254_21.peg.
- dihydrolipoamide + Succinyl-CoA => S-Succinyldihydrolipoamide + CoA in the cytosol. succinyl-CoA:enzyme N6-(dihydrolipoyl)lysine S-succinyltransferase, irreversible, encoded by 925132.3.235_13.peg or 925132.3.3255_12.peg or 925132.3.3256_11.peg.
- Fumarate + H2O <=> L-malate in the cytosol. Fumarase (EC 4.2.1.2), encoded by 925132.3.1848_34.peg or 925132.3.1849_36.peg or 925132.3.3502_35.peg or 925132.3.3527_36.peg.
- L-malate + NAD+ <=> H+ + NADH + Oxaloacetate in the cytosol. Malate Dehydrogenase (EC 1.1.1.299, 1.1.1.37), encoded by 925132.3.4110_38.peg.
- ITP(3-) + Oxaloacetate => CO2 + IDP(3-) + Phosphoenolpyruvate in the cytosol. ITP oxaloacetate carboxy lyase adding ITP phosphoenolpyruvate forming, irreversible, encoded by WP_001575134.1 or SEEEL909_RS41075.
- Citrate + CoA + H+ <=> Acetyl-CoA + H2O + Oxaloacetate in the cytosol. Oxaloacetate synthase, reversible (EC 2.3.3.1, 2.3.3.3, 4.1.3.7), encoded by 925132.3.3261.peg.
- ATP + Oxaloacetate => ADP + CO2 + Phosphoenolpyruvate in the cytosol. phosphoenolpyruvate carboxykinase (EC 4.1.1.49), encoded by SEEEL909_RS42225.
- L-malate + NAD+ => CO2 + NADH + Pyruvate in the cytosol. malic enzyme (NAD) (EC 1.1.1.38), encoded by SEEEL909_RS30895 or WP_000447951.1.
- Citrate => Acetate + Oxaloacetate in the cytosol. Citrate Lyase (EC 4.1.3.6), encoded by (SEEEL909_RS37285 or SEEEL909_RS46010) or (SEEEL909_RS46005 or SEEEL909_RS37290) or (SEEEL909_RS46015 or SEEEL909_RS37280).
- FADH2 + Ubiquinone-8 <=> FAD + Ubiquinol-8 in the cytosol. succinate dehyrdogenase (EC 1.3.99.1), encoded by ((SEEEL909_RS39440 or SEEEL909_RS40790 or WP_000775561.1) and (SEEEL909_RS40785 or SEEEL909_RS39435)) or SEEEL909_RS39450 or SEEEL909_RS39445.